Cardiolipin Biosynthesis CL(16:1(9Z)/22:5(7Z,10Z,13Z,16Z,19Z)/22:5(7Z,10Z,13Z,16Z,19Z)/16:1(9Z)) (SMP0093353, PW094374)

Organism: Rattus norvegicus
Category: Metabolic

Reactions:
1. NADH + Dihydroxyacetone phosphate + Hydrogen Ion => NAD + Glycerol 3-phosphate; catalyst: Glycerol-3-phosphate dehydrogenase [NAD(+)], cytoplasmic (Gpd1l)
2. Palmitoleyl-CoA + Glycerol 3-phosphate => Coenzyme A + LPA(16:1(9Z)/0:0); catalyst: Glycerol-3-phosphate acyltransferase 2, mitochondrial (Gpat2)
3. Clupanodonoyl-CoA + LPA(16:1(9Z)/0:0) => Coenzyme A + PA(16:1(9Z)/22:5(7Z,10Z,13Z,16Z,19Z)); catalyst: 1-acylglycerol-3-phosphate O-acyltransferase 1
4. Transport: PA(16:1(9Z)/22:5(7Z,10Z,13Z,16Z,19Z)) [Mitochondrial Outer Membrane] => PA(16:1(9Z)/22:5(7Z,10Z,13Z,16Z,19Z)) [Mitochondrial Inner Membrane]
5. PA(16:1(9Z)/22:5(7Z,10Z,13Z,16Z,19Z)) + Cytidine triphosphate => Pyrophosphate + CDP-DG(16:1(9Z)/22:5(7Z,10Z,13Z,16Z,19Z)); catalyst: Phosphatidate cytidylyltransferase (Cds2); EC 2.7.7.41
6. Glycerol 3-phosphate + CDP-DG(16:1(9Z)/22:5(7Z,10Z,13Z,16Z,19Z)) => Cytidine monophosphate + PGP(16:1(9Z)/22:5(7Z,10Z,13Z,16Z,19Z)); catalyst: CDP-diacylglycerol--glycerol-3-phosphate 3-phosphatidyltransferase (Pgs1); EC 2.7.8.5
7. PGP(16:1(9Z)/22:5(7Z,10Z,13Z,16Z,19Z)) + Water => PG(16:1(9Z)/22:5(7Z,10Z,13Z,16Z,19Z)) + Phosphate; catalyst: Phosphatidylglycerophosphatase and protein-tyrosine phosphatase 1 (Ptpmt1)
8. PG(16:1(9Z)/22:5(7Z,10Z,13Z,16Z,19Z)) + CDP-DG(22:5(7Z,10Z,13Z,16Z,19Z)/16:1(9Z)) => Cytidine monophosphate + CL(16:1(9Z)/22:5(7Z,10Z,13Z,16Z,19Z)/22:5(7Z,10Z,13Z,16Z,19Z)/16:1(9Z)); catalyst: Cardiolipin synthase (CMP-forming) (Crls1)

Linked pathways:
Glycolysis via Dihydroxyacetone phosphate

Proteins:
Phosphatidate cytidylyltransferase (Cds2, G3V8W2); Phosphatidylglycerophosphatase and protein-tyrosine phosphatase 1 (Ptpmt1, G3V7B6); CDP-diacylglycerol--glycerol-3-phosphate 3-phosphatidyltransferase (Pgs1, D4A5W8); Cardiolipin synthase (CMP-forming) (Crls1, Q5U2V5); Glycerol-3-phosphate dehydrogenase [NAD(+)] (Gpd1l, D3ZAP9); Glycerol-3-phosphate acyltransferase 2, mitochondrial (Gpat2, D3ZI76); 1-acylglycerol-3-phosphate O-acyltransferase 1

Metabolites:
CDP-DG(16:1(9Z)/22:5(7Z,10Z,13Z,16Z,19Z)); CDP-DG(22:5(7Z,10Z,13Z,16Z,19Z)/16:1(9Z)); CL(16:1(9Z)/22:5(7Z,10Z,13Z,16Z,19Z)/22:5(7Z,10Z,13Z,16Z,19Z)/16:1(9Z)); Clupanodonoyl-CoA; Coenzyme A; Cytidine monophosphate; Cytidine triphosphate; Dihydroxyacetone phosphate; Glycerol 3-phosphate; Hydrogen Ion; LPA(16:1(9Z)/0:0); NAD; NADH; PA(16:1(9Z)/22:5(7Z,10Z,13Z,16Z,19Z)); PG(16:1(9Z)/22:5(7Z,10Z,13Z,16Z,19Z)); PGP(16:1(9Z)/22:5(7Z,10Z,13Z,16Z,19Z)); Palmitoleyl-CoA; Phosphate; Pyrophosphate; Water

Description:
Cardiolipin (CL) is an important component of the inner mitochondrial membrane where it constitutes about 20% of the total lipid composition. It is essential for the optimal function of numerous enzymes that are involved in mitochondrial energy metabolism (Wikipedia). Cardiolipin biosynthesis occurs mainly in the mitochondria, but there also exists an alternative synthesis route for CDP-diacylglycerol that takes place in the endoplasmic reticulum. This second route may supplement this pathway. All membrane-localized enzymes are coloured dark green in the image. First, dihydroxyacetone phosphate (or glycerone phosphate) from glycolysis is used by the cytosolic enzyme glycerol-3-phosphate dehydrogenase [NAD(+)] to synthesize sn-glycerol 3-phosphate. Second, the mitochondrial outer membrane enzyme glycerol-3-phosphate acyltransferase esterifies an acyl-group to the sn-1 position of sn-glycerol 3-phosphate to form 1-acyl-sn-glycerol 3-phosphate (lysophosphatidic acid or LPA). Third, the enzyme 1-acyl-sn-glycerol-3-phosphate acyltransferase converts LPA into phosphatidic acid (PA or 1,2-diacyl-sn-glycerol 3-phosphate) by esterifying an acyl-group to the sn-2 position of the glycerol backbone. PA is then transferred to the inner mitochondrial membrane to continue cardiolipin synthesis. Fourth, magnesium-dependent phosphatidate cytidylyltransferase catalyzes the conversion of PA into CDP-diacylglycerol. Fifth, CDP-diacylglycerol--glycerol-3-phosphate 3-phosphatidyltransferase synthesizes phosphatidylglycerophosphate (PGP). Sixth, phosphatidylglycerophosphatase and protein-tyrosine phosphatase dephosphorylates PGP to form phosphatidylglycerol (PG). Last, cardiolipin synthase catalyzes the synthesis of cardiolipin by transferring a phosphatidyl group from a second CDP-diacylglycerol to PG. It requires a divalent metal cation cofactor.